Metabolic pathways - Thermoleptolyngbya sichuanensis (part 6 of 7)
KEGG pathway theu01100
Organism: Thermoleptolyngbya sichuanensis (Prokaryotes > Bacteria > Cyanobacteriota > Thermoleptolyngbya)
Derived from the reference map by orthology, which does not show that the pathway is active here.

[Further reactions]
- ATP <=> 3',5'-Cyclic AMP. ATP <=> 3',5'-Cyclic AMP + Diphosphate (R00089, EC 4.6.1.1). Catalysed by adenylate cyclase: HPC62_00130, HPC62_02885, HPC62_03255, HPC62_04025, HPC62_08370, HPC62_11400, HPC62_12970, HPC62_17465, HPC62_20570, HPC62_20925.
- 3',5'-Cyclic AMP <=> AMP. 3',5'-Cyclic AMP + H2O <=> AMP (R00191, EC 3.1.4.53). Catalysed by 3',5'-cyclic-AMP phosphodiesterase: cpdA (HPC62_01560).
- ATP <=> dATP. dATP + Thioredoxin disulfide + H2O <=> ATP + Thioredoxin (R02014, EC 1.17.4.2). Catalysed by ribonucleotide reductase, class II: nrdJ.
- dATP <=> dADP. dATP + Pyruvate <=> dADP + Phosphoenolpyruvate (R01138, EC 2.7.1.40). Catalysed by pyruvate kinase: pyk.
- dADP <=> dAMP. ATP + dAMP <=> ADP + dADP (R01547, EC 2.7.4.3). Catalysed by adenylate kinase: HPC62_21390.
- dAMP <=> Deoxyadenosine. dAMP + H2O <=> Deoxyadenosine + Orthophosphate (R02088, EC 3.1.3.5). Catalysed by 5'/3'-nucleotidase: surE; 5'-nucleotidase / UDP-sugar diphosphatase: HPC62_22075.
- Deoxyadenosine <=> Deoxyinosine. Deoxyadenosine + H2O <=> Deoxyinosine + Ammonia (R02556, EC 3.5.4.4). Catalysed by adenosine deaminase: HPC62_03375.
- Cob(I)yrinate a,c diamide <=> Adenosyl cobyrinate a,c diamide. Cob(I)yrinate a,c diamide + ATP <=> Adenosyl cobyrinate a,c diamide + Triphosphate (R05220, EC 2.5.1.17). Catalysed by cob(I)alamin adenosyltransferase: HPC62_10730; cob(I)alamin adenosyltransferase: cobO, HPC62_09515.
- Phytyl diphosphate <=> Geranylgeranyl diphosphate. Geranylgeranyl diphosphate + 3 H+ + 3 NADPH <=> Phytyl diphosphate + 3 NADP+ (R02063, EC 1.3.1.83). Catalysed by geranylgeranyl diphosphate/geranylgeranyl-bacteriochlorophyllide a reductase: chlP (HPC62_18410).
- 1-(5'-Phosphoribosyl)-5-amino-4-imidazolecarboxamide <=> 5-Amino-4-imidazolecarboxyamide. 1-(5'-Phosphoribosyl)-5-amino-4-imidazolecarboxamide + Diphosphate <=> 5-Amino-4-imidazolecarboxyamide + 5-Phospho-alpha-D-ribose 1-diphosphate (R04378, EC 2.4.2.7). Catalysed by adenine phosphoribosyltransferase: HPC62_03780.
- Dimethylallyl diphosphate <=> tRNA containing 6-isopentenyladenosine. Dimethylallyl diphosphate + tRNA adenine <=> Diphosphate + tRNA containing 6-isopentenyladenosine (R01122, EC 2.5.1.75). Catalysed by tRNA dimethylallyltransferase: miaA (HPC62_07470).
- 3-Methyl-2-oxobutanoic acid <=> L-Valine. L-Valine + Pyruvate <=> 3-Methyl-2-oxobutanoic acid + L-Alanine (R01215, EC 2.6.1.66). Catalysed by valine--pyruvate aminotransferase: HPC62_03915.
- 2-Oxobutanoate <=> Propanoyl-CoA. 2-Oxobutanoate + CoA <=> Propanoyl-CoA + Formate (R06987, EC 2.3.1.54). Catalysed by formate C-acetyltransferase: pflB.
- D-Fructose <=> D-Fructose 6-phosphate. ATP + D-Fructose <=> ADP + D-Fructose 6-phosphate (R00760, EC 2.7.1.4). Catalysed by fructokinase: HPC62_20215.
- D-Fructose 1-phosphate <=> Glycerone phosphate. D-Fructose 1-phosphate <=> Glycerone phosphate + D-Glyceraldehyde (R02568, EC 4.1.2.13). Catalysed by fructose-bisphosphate aldolase, class II: fba.
- beta-D-Glucose <=> beta-D-Glucose 6-phosphate. ATP + beta-D-Glucose <=> ADP + beta-D-Glucose 6-phosphate (R01600, EC 2.7.1.2). Catalysed by glucokinase: HPC62_13235; glucokinase: HPC62_18630.
- beta-D-Glucose <=> beta-D-Glucose 6-phosphate. Polyphosphate + beta-D-Glucose <=> Polyphosphate + beta-D-Glucose 6-phosphate (R02187, EC 2.7.1.63). Catalysed by polyphosphate glucokinase: HPC62_08490.
- alpha-D-Glucose 6-phosphate <=> alpha-D-Glucose. Protein N(pi)-phospho-L-histidine + D-Glucose <=> Protein histidine + alpha-D-Glucose 6-phosphate (R02738, EC 2.7.1.199). Catalysed by glucose PTS system EIICB or EIICBA component: HPC62_19610.
- CTP <=> CMP. CTP + H2O <=> CMP + Diphosphate (R00515, EC 3.6.1.-). Catalysed by nucleoside triphosphate pyrophosphatase: maf (HPC62_03295).
- CMP <=> Cytidine. CMP + H2O <=> Cytidine + Orthophosphate (R00511, EC 3.1.3.5). Catalysed by 5'/3'-nucleotidase: surE; 5'-nucleotidase / UDP-sugar diphosphatase: HPC62_22075.
- Uracil <=> Cytosine. Cytosine + H2O <=> Uracil + Ammonia (R00974, EC 3.5.4.1). Catalysed by cytosine/creatinine deaminase: HPC62_01150, codA (HPC62_01410).
- CDP <=> CMP. ATP + CMP <=> ADP + CDP (R00512, EC 2.7.4.25). Catalysed by pantoate ligase / CMP/dCMP kinase: HPC62_15915.
- CTP <=> dCTP. dCTP + Thioredoxin disulfide + H2O <=> CTP + Thioredoxin (R02022, EC 1.17.4.2). Catalysed by ribonucleotide reductase, class II: nrdJ.
- dCTP <=> dUTP. dCTP + H2O <=> dUTP + Ammonia (R02325, EC 3.5.4.13). Catalysed by dCTP deaminase: HPC62_10125.
- dUTP <=> UTP. dUTP + Thioredoxin disulfide + H2O <=> UTP + Thioredoxin (R02023, EC 1.17.4.2). Catalysed by ribonucleotide reductase, class II: nrdJ.
- dUDP <=> dUMP. ATP + dUMP <=> ADP + dUDP (R02098, EC 2.7.4.9). Catalysed by dTMP kinase: HPC62_10160.
- L-Lysine <=> (3S)-3,6-Diaminohexanoate (R00461, EC 5.4.3.2). Catalysed by lysine 2,3-aminomutase: blsG (HPC62_03930).
- Cadaverine <=> 5-Aminopentanal. Cadaverine + H2O + Oxygen <=> 5-Aminopentanal + Ammonia + Hydrogen peroxide (R06740, EC 1.4.3.21). Catalysed by primary-amine oxidase: HPC62_21970.
- L-Serine <=> 5,10-Methylenetetrahydromethanopterin. L-Serine + 5,6,7,8-Tetrahydromethanopterin <=> 5,10-Methylenetetrahydromethanopterin + Glycine + H2O (R09099, EC 2.1.2.1). Catalysed by glycine hydroxymethyltransferase: HPC62_00945.
- Uroporphyrinogen I <=> Coproporphyrinogen I. Uroporphyrinogen I <=> Coproporphyrinogen I + 4 CO2 (R04972, EC 4.1.1.37). Catalysed by uroporphyrinogen decarboxylase: HPC62_18940.
- Protoporphyrin <=> Magnesium protoporphyrin. ATP + Protoporphyrin + Magnesium cation + H2O <=> ADP + Orthophosphate + Magnesium protoporphyrin + 2 H+ (R03877, EC 6.6.1.1). Catalysed by magnesium chelatase subunit H: HPC62_02925; magnesium chelatase subunit D: bchD (HPC62_05945); magnesium chelatase subunit I: bchI (HPC62_04275).
- Magnesium protoporphyrin <=> Magnesium protoporphyrin monomethyl ester. S-Adenosyl-L-methionine + Magnesium protoporphyrin <=> S-Adenosyl-L-homocysteine + Magnesium protoporphyrin monomethyl ester (R04237, EC 2.1.1.11). Catalysed by magnesium-protoporphyrin O-methyltransferase: HPC62_22820.
- Links NADPH + Magnesium protoporphyrin monomethyl ester and NADP+ + Divinylprotochlorophyllide. Magnesium protoporphyrin monomethyl ester + 3 NADPH + 3 H+ + 3 Oxygen <=> Divinylprotochlorophyllide + 3 NADP+ + 5 H2O (R10068, EC 1.14.13.81). Catalysed by magnesium-protoporphyrin IX monomethyl ester (oxidative) cyclase: acsF (HPC62_08165).
- Protochlorophyllide <=> Chlorophyllide. Chlorophyllide + NADP+ <=> Protochlorophyllide + NADPH + H+ (R03845, EC 1.3.1.33). Catalysed by protochlorophyllide reductase: HPC62_00695.
- Chlorophyllide <=> Chlorophyll a. Chlorophyllide + Phytyl diphosphate <=> Chlorophyll a + Diphosphate (R06284, EC 2.5.1.62). Catalysed by chlorophyll/bacteriochlorophyll a synthase: chlG (HPC62_19980).
- Protochlorophyllide <=> Chlorophyllide. Chlorophyllide + Oxidized ferredoxin + 2 ADP + 2 Orthophosphate <=> Protochlorophyllide + Reduced ferredoxin + 2 ATP + 2 H2O (R06282, EC 1.3.7.7). Catalysed by light-independent protochlorophyllide reductase subunit L: HPC62_02535; light-independent protochlorophyllide reductase subunit N: HPC62_02545; light-independent protochlorophyllide reductase subunit B: HPC62_00560.
- Divinylprotochlorophyllide <=> Protochlorophyllide. Protochlorophyllide + 2 Oxidized ferredoxin <=> Divinylprotochlorophyllide + 2 Reduced ferredoxin + 2 H+ (R11519, EC 1.3.7.13). Catalysed by 3,8-divinyl protochlorophyllide a 8-vinyl-reductase (ferredoxin): HPC62_06265.
- Heme <=> Heme O. Heme + H2O + trans,trans-Farnesyl diphosphate <=> Heme O + Diphosphate (R07411, EC 2.5.1.141). Catalysed by heme o synthase: HPC62_08150.
- Heme O <=> Heme A. Heme O + H2O + 2 Acceptor <=> Heme A + 2 Reduced acceptor (R07412, EC 1.17.99.9). Catalysed by heme a synthase: HPC62_08155.
- Heme <=> Biliverdin. Heme + 6 Reduced ferredoxin + 3 Oxygen + 6 H+ <=> Biliverdin + Fe2+ + CO + 6 Oxidized ferredoxin + 3 H2O (R11579, EC 1.14.15.20). Catalysed by heme oxygenase (biliverdin-producing, ferredoxin): HPC62_22810.
- Hydroxyproline <=> L-1-Pyrroline-3-hydroxy-5-carboxylate. Hydroxyproline + NAD+ <=> L-1-Pyrroline-3-hydroxy-5-carboxylate + NADH + H+ (R03291, EC 1.5.1.2). Catalysed by pyrroline-5-carboxylate reductase: proC.
- Hydroxyproline <=> L-1-Pyrroline-3-hydroxy-5-carboxylate. Hydroxyproline + NADP+ <=> L-1-Pyrroline-3-hydroxy-5-carboxylate + NADPH + H+ (R03293, EC 1.5.1.2). Catalysed by pyrroline-5-carboxylate reductase: proC.
- alpha-D-Ribose 1-phosphate <=> D-Ribose 5-phosphate (R01057, EC 5.4.2.2). Catalysed by phosphoglucomutase: HPC62_15660.
- UMP <=> UTP. UTP + H2O <=> UMP + Diphosphate (R00662, EC 3.6.1.-). Catalysed by nucleoside triphosphate pyrophosphatase: maf.
- UMP <=> Uridine. UMP + H2O <=> Uridine + Orthophosphate (R00963, EC 3.1.3.5). Catalysed by 5'/3'-nucleotidase: surE; 5'-nucleotidase / UDP-sugar diphosphatase: HPC62_22075.
- UMP <=> Uracil. UMP + Diphosphate <=> Uracil + 5-Phospho-alpha-D-ribose 1-diphosphate (R00966, EC 2.4.2.9). Catalysed by uracil phosphoribosyltransferase: upp (HPC62_12375), upp (HPC62_22120); pyrimidine operon attenuation protein / uracil phosphoribosyltransferase: pyrR (HPC62_01380).
- Thiamin diphosphate <=> Thiamin monophosphate. Thiamin diphosphate + H2O <=> Thiamin monophosphate + Orthophosphate (R00615, EC 3.6.1.-). Catalysed by ribosome biogenesis GTPase / thiamine phosphate phosphatase: rsgA.
- Thiamin diphosphate <=> Thiamin triphosphate. Thiamin diphosphate + ADP <=> Thiamin triphosphate + AMP (R11319, EC 2.7.4.3). Catalysed by adenylate kinase: HPC62_21390.
- Inositol 1-phosphate <=> myo-Inositol. Inositol 1-phosphate + H2O <=> myo-Inositol + Orthophosphate (R01185, EC 3.1.3.25). Catalysed by myo-inositol-1(or 4)-monophosphatase: HPC62_07645, HPC62_21845.
- Menaquinone <=> Menaquinol. Menaquinone + H+ + NADH <=> Menaquinol + NAD+ (R02964, EC 1.6.5.2). Catalysed by NAD(P)H dehydrogenase (quinone): HPC62_04295.
- 2-Polyprenyl-6-methoxyphenol <=> 2-Polyprenyl-6-methoxy-1,4-benzoquinone. 2-Polyprenyl-6-methoxyphenol + Oxygen <=> 2-Polyprenyl-6-methoxy-1,4-benzoquinone + H2O (R08773, EC 1.14.13.-). Catalysed by 2-octaprenyl-6-methoxyphenol hydroxylase: HPC62_21000.
- Links Ubiquinol and Ubiquinone. 2 Ubiquinol + Oxygen + 4 H+ <=> 2 Ubiquinone + 2 H2O + 4 H+ (R11325, EC 7.1.1.7). Catalysed by cytochrome bd ubiquinol oxidase subunit I: HPC62_11530; cytochrome bd ubiquinol oxidase subunit II: cydB (HPC62_11525).
- L-Aspartate 4-semialdehyde <=> L-Homocysteine. Hydrogen sulfide + L-Aspartate 4-semialdehyde + 2 Reduced ferredoxin + 2 H+ <=> L-Homocysteine + H2O + 2 Oxidized ferredoxin (R12505, EC 2.8.1.16). Catalysed by L-aspartate semialdehyde sulfurtransferase: HPC62_06500; L-aspartate semialdehyde sulfurtransferase ferredoxin: HPC62_12935.
- meso-2,6-Diaminoheptanedioate <=> UDP-N-acetylmuramoyl-L-alanyl-gamma-D-glutamyl-meso-2,6-diaminopimelate. ATP + UDP-N-acetylmuramoyl-L-alanyl-D-glutamate + meso-2,6-Diaminoheptanedioate <=> ADP + Orthophosphate + UDP-N-acetylmuramoyl-L-alanyl-gamma-D-glutamyl-meso-2,6-diaminopimelate (R02788, EC 6.3.2.13). Catalysed by UDP-N-acetylmuramoyl-L-alanyl-D-glutamate--2,6-diaminopimelate ligase: HPC62_20140.
- UDP-N-acetylmuramoyl-L-alanyl-gamma-D-glutamyl-meso-2,6-diaminopimelate <=> UDP-N-acetylmuramoyl-L-alanyl-D-glutamyl-6-carboxy-L-lysyl-D-alanyl-D-alanine. ATP + UDP-N-acetylmuramoyl-L-alanyl-gamma-D-glutamyl-meso-2,6-diaminopimelate + D-Alanyl-D-alanine <=> ADP + Orthophosphate + UDP-N-acetylmuramoyl-L-alanyl-D-glutamyl-6-carboxy-L-lysyl-D-alanyl-D-alanine (R04617, EC 6.3.2.10). Catalysed by UDP-N-acetylmuramoyl-tripeptide--D-alanyl-D-alanine ligase: HPC62_01800.
- UDP-N-acetylmuramoyl-L-alanyl-D-glutamyl-6-carboxy-L-lysyl-D-alanyl-D-alanine <=> Undecaprenyl-diphospho-N-acetylmuramoyl-L-alanyl-D-glutamyl-meso-2,6-diaminopimeloyl-D-alanyl-D-alanine. UDP-N-acetylmuramoyl-L-alanyl-D-glutamyl-6-carboxy-L-lysyl-D-alanyl-D-alanine + di-trans,poly-cis-Undecaprenyl phosphate <=> UMP + Undecaprenyl-diphospho-N-acetylmuramoyl-L-alanyl-D-glutamyl-meso-2,6-diaminopimeloyl-D-alanyl-D-alanine (R05630, EC 2.7.8.13). Catalysed by phospho-N-acetylmuramoyl-pentapeptide-transferase: HPC62_19395.
- Undecaprenyl-diphospho-N-acetylmuramoyl-L-alanyl-D-glutamyl-meso-2,6-diaminopimeloyl-D-alanyl-D-alanine <=> Undecaprenyl-diphospho-N-acetylmuramoyl-(N-acetylglucosamine)-L-alanyl-D-glutamyl-meso-2,6-diaminopimeloyl-D-alanyl-D-alanine. Undecaprenyl-diphospho-N-acetylmuramoyl-L-alanyl-D-glutamyl-meso-2,6-diaminopimeloyl-D-alanyl-D-alanine + UDP-N-acetyl-alpha-D-glucosamine <=> Undecaprenyl-diphospho-N-acetylmuramoyl-(N-acetylglucosamine)-L-alanyl-D-glutamyl-meso-2,6-diaminopimeloyl-D-alanyl-D-alanine + UDP (R05032, EC 2.4.1.227). Catalysed by UDP-N-acetylglucosamine--N-acetylmuramyl-(pentapeptide) pyrophosphoryl-undecaprenol N-acetylglucosamine transferase: murG (HPC62_01780).
- Sucrose <=> D-Glucose + D-Fructose. Sucrose + H2O <=> D-Fructose + D-Glucose (R00801, EC 3.2.1.26). Catalysed by beta-fructofuranosidase: HPC62_10065.
- Cellobiose <=> D-Glucose. Cellobiose + H2O <=> 2 D-Glucose (R00306, EC 3.2.1.21). Catalysed by beta-glucosidase: HPC62_07030; beta-glucosidase: HPC62_00880.
- Cellulose <=> Cellodextrin. Cellulose + H2O <=> Cellulose + Cellodextrin (R11307, EC 3.2.1.4). Catalysed by endoglucanase: HPC62_17580, HPC62_21715.
- Cellodextrin <=> Cellobiose. Cellodextrin + (n-2) H2O <=> (n-2) D-Glucose + Cellobiose (R02887, EC 3.2.1.21). Catalysed by beta-glucosidase: HPC62_07030; beta-glucosidase: HPC62_00880.
- Cellodextrin <=> Cellobiose (R11308, EC 3.2.1.4). Catalysed by endoglucanase: HPC62_17580, HPC62_21715.
- beta-D-Glucoside <=> D-Glucose. beta-D-Glucoside + H2O <=> D-Glucose + ROH (R03527, EC 3.2.1.21). Catalysed by beta-glucosidase: HPC62_07030; beta-glucosidase: HPC62_00880.
- (Indol-3-yl)acetamide <=> Indole-3-acetate. (Indol-3-yl)acetamide + H2O <=> Indole-3-acetate + Ammonia (R03096, EC 3.5.1.4). Catalysed by amidase: HPC62_12145, HPC62_17240.
- 3-Indoleacetonitrile <=> Indole-3-acetate. 3-Indoleacetonitrile + 2 H2O <=> Indole-3-acetate + Ammonia (R03093, EC 3.5.5.1). Catalysed by nitrilase: HPC62_07510.
- 3-Hydroxyanthranilate <=> Cinnavalininate. 2 3-Hydroxyanthranilate + 4 Oxygen <=> Cinnavalininate + 2 Superoxide + 2 Hydrogen peroxide + 2 H+ (R02670, EC 1.11.1.21). Catalysed by catalase-peroxidase: katG.
- Nicotinate D-ribonucleotide <=> Nicotinate. Nicotinate D-ribonucleotide + Diphosphate + ADP + Orthophosphate <=> Nicotinate + 5-Phospho-alpha-D-ribose 1-diphosphate + ATP + H2O + H+ (R01724, EC 6.3.4.21). Catalysed by nicotinate phosphoribosyltransferase: HPC62_05145.
- Nicotinate D-ribonucleotide <=> Nicotinate D-ribonucleoside. Nicotinate D-ribonucleotide + H2O <=> Nicotinate D-ribonucleoside + Orthophosphate (R03346, EC 3.1.3.5). Catalysed by 5'/3'-nucleotidase: surE; 5'-nucleotidase / UDP-sugar diphosphatase: HPC62_22075.
- NAD+ <=> NADP+. ATP + NAD+ <=> ADP + NADP+ (R00104, EC 2.7.1.23). Catalysed by NAD+ kinase: HPC62_07250, HPC62_08965.
- NAD+ <=> NADP+. NADPH + NAD+ + H+ <=> NADP+ + NADH + H+ (R13176, EC 7.1.1.1). Catalysed by proton-translocating NAD(P)+ transhydrogenase subunit alpha: HPC62_21530, HPC62_21535; proton-translocating NAD(P)+ transhydrogenase subunit beta: HPC62_21525.
- dGDP <=> dGTP. dGTP + Pyruvate <=> dGDP + Phosphoenolpyruvate (R01858, EC 2.7.1.40). Catalysed by pyruvate kinase: pyk.
- dGDP <=> dGMP. ATP + dGMP <=> ADP + dGDP (R02090, EC 2.7.4.8). Catalysed by guanylate kinase: gmk.
- dCDP <=> dCMP. ATP + dCMP <=> ADP + dCDP (R01665, EC 2.7.4.25). Catalysed by pantoate ligase / CMP/dCMP kinase: HPC62_15915.
- L-Alanine <=> Pyruvate. L-Alanine + NAD+ + H2O <=> Pyruvate + Ammonia + NADH + H+ (R00396, EC 1.4.1.1). Catalysed by alanine dehydrogenase: ald (HPC62_11360).
- L-Alanine <=> D-Alanine (R00401, EC 5.1.1.1). Catalysed by alanine racemase: HPC62_03755.
- 4-Guanidinobutanamide <=> 4-Guanidinobutanoate. 4-Guanidinobutanamide + H2O <=> 4-Guanidinobutanoate + Ammonia (R03180, EC 3.5.1.4). Catalysed by amidase: HPC62_12145, HPC62_17240.
- Indole <=> L-Tryptophan. L-Serine + Indole <=> L-Tryptophan + H2O (R00674, EC 4.2.1.20). Catalysed by tryptophan synthase alpha chain: trpA; tryptophan synthase beta chain: trpB.
- Pyridoxal phosphate <=> Pyridoxamine phosphate. Pyridoxamine phosphate + H2O + Oxygen <=> Pyridoxal phosphate + Ammonia + Hydrogen peroxide (R00277, EC 1.4.3.5). Catalysed by pyridoxamine 5'-phosphate oxidase: HPC62_20125.
- D-Glucono-1,5-lactone <=> beta-D-Glucose. beta-D-Glucose + NAD+ <=> D-Glucono-1,5-lactone + NADH + H+ (R01520, EC 1.1.1.47). Catalysed by glucose 1-dehydrogenase: HPC62_02355.
- D-Glucono-1,5-lactone <=> beta-D-Glucose. beta-D-Glucose + NADP+ <=> D-Glucono-1,5-lactone + NADPH + H+ (R01521, EC 1.1.1.47). Catalysed by glucose 1-dehydrogenase: HPC62_02355.
- D-Gluconic acid <=> 6-Phospho-D-gluconate. ATP + D-Gluconic acid <=> ADP + 6-Phospho-D-gluconate (R01737, EC 2.7.1.12). Catalysed by gluconokinase: HPC62_20965.
- O-Phospho-L-serine <=> L-Cysteine. O-Phospho-L-serine + Hydrogen sulfide <=> L-Cysteine + Orthophosphate (R07274, EC 2.5.1.47). Catalysed by cysteine synthase: HPC62_04990, cysK.
- Thiamine <=> 5-(2-Hydroxyethyl)-4-methylthiazole + 4-Amino-5-hydroxymethyl-2-methylpyrimidine. Thiamine + H2O <=> 4-Amino-5-hydroxymethyl-2-methylpyrimidine + 5-(2-Hydroxyethyl)-4-methylthiazole + H+ (R02133, EC 3.5.99.2). Catalysed by thiaminase (transcriptional activator TenA): HPC62_21630.
- 4-Amino-5-aminomethyl-2-methylpyrimidine <=> 4-Amino-5-hydroxymethyl-2-methylpyrimidine. 4-Amino-5-aminomethyl-2-methylpyrimidine + H2O <=> 4-Amino-5-hydroxymethyl-2-methylpyrimidine + Ammonia (R09993, EC 3.5.99.2). Catalysed by thiaminase (transcriptional activator TenA): HPC62_21630.
- Tryptamine <=> Indole-3-acetaldehyde. Tryptamine + H2O + Oxygen <=> Indole-3-acetaldehyde + Ammonia + Hydrogen peroxide (R02173, EC 1.4.3.4). Catalysed by monoamine oxidase: HPC62_05770.
- dTTP <=> dTMP. dTTP + H2O <=> dTMP + Diphosphate (R11323, EC 3.6.1.-). Catalysed by nucleoside triphosphate pyrophosphatase: maf.
- Thymidine <=> dTMP. dTMP + H2O <=> Thymidine + Orthophosphate (R01569, EC 3.1.3.5). Catalysed by 5'/3'-nucleotidase: surE; 5'-nucleotidase / UDP-sugar diphosphatase: HPC62_22075.
- 7,8-Diaminononanoate <=> 8-Amino-7-(carboxyamino)nonanoate. 7,8-Diaminononanoate + CO2 <=> 8-Amino-7-(carboxyamino)nonanoate (R12933, EC 6.3.3.3). Catalysed by dethiobiotin synthetase: bioD.
- Biotin <=> Biotinyl-5'-AMP. ATP + Biotin <=> Diphosphate + Biotinyl-5'-AMP (R01074, EC 6.3.4.15). Catalysed by BirA family transcriptional regulator, biotin operon repressor / biotin---[acetyl-CoA-carboxylase] ligase: HPC62_21520.
- Biotinyl-5'-AMP <=> Holo-[carboxylase]. Biotinyl-5'-AMP + Apo-[carboxylase] <=> AMP + Holo-[carboxylase] (R05145, EC 6.3.4.15). Catalysed by BirA family transcriptional regulator, biotin operon repressor / biotin---[acetyl-CoA-carboxylase] ligase: HPC62_21520.
- (S)-Allantoin <=> (R)(-)-Allantoin (R03925, EC 5.1.99.3). Catalysed by allantoin racemase: HPC62_06285.
- Urea <=> HCO3-. Urea + 2 H2O <=> HCO3- + 2 Ammonia (R13420, EC 3.5.1.5). Catalysed by urease subunit alpha: ureC (HPC62_08855); urease subunit beta: HPC62_16790; urease subunit gamma: ureA (HPC62_16795).
- HCO3- <=> CO2. HCO3- + H+ <=> CO2 + H2O (R10092, EC 4.2.1.1). Catalysed by carbonic anhydrase: HPC62_06410.
- Starch <=> Dextrin. Starch <=> Dextrin + Maltose (R02112, EC 3.2.1.1, 3.2.1.133). Catalysed by alpha-amylase: HPC62_00095, HPC62_06070; cyclomaltodextrinase / maltogenic alpha-amylase / neopullulanase: HPC62_12185.
- Cyclomaltodextrin <=> Maltodextrin. Cyclomaltodextrin + H2O <=> Maltodextrin (R03122, EC 3.2.1.54). Catalysed by cyclomaltodextrinase / maltogenic alpha-amylase / neopullulanase: HPC62_12185.
- Maltodextrin <=> Maltose. Maltodextrin + H2O <=> Maltose (R11262, EC 3.2.1.1, 3.2.1.133). Catalysed by alpha-amylase: HPC62_00095, HPC62_06070; cyclomaltodextrinase / maltogenic alpha-amylase / neopullulanase: HPC62_12185.
- Maltose <=> D-Glucose. Amylose + n D-Glucose <=> n Maltose (R05196, EC 2.4.1.25). Catalysed by 4-alpha-glucanotransferase: malQ.
- 4a-Hydroxytetrahydrobiopterin <=> Dihydrobiopterin. 4a-Hydroxytetrahydrobiopterin <=> Dihydrobiopterin + H2O (R04734, EC 4.2.1.96). Catalysed by 4a-hydroxytetrahydrobiopterin dehydratase: HPC62_19460, HPC62_22485.
- L-Ornithine <=> L-Proline. L-Ornithine <=> L-Proline + Ammonia (R00671, EC 4.3.1.12). Catalysed by arginine dihydrolase / ornithine cyclodeaminase: HPC62_13610.
- Naringenin <=> Naringenin 7-O-beta-D-glucoside. Naringenin 7-O-beta-D-glucoside + H2O <=> Naringenin + beta-D-Glucose (R13081, EC 3.2.1.21). Catalysed by beta-glucosidase: HPC62_07030; beta-glucosidase: HPC62_00880.
- Tyramine <=> 4-Hydroxyphenylacetaldehyde. Tyramine + H2O + Oxygen <=> 4-Hydroxyphenylacetaldehyde + Ammonia + Hydrogen peroxide (R02382, EC 1.4.3.21, 1.4.3.4). Catalysed by monoamine oxidase: HPC62_05770; primary-amine oxidase: HPC62_21970.
- 1,3-Diaminopropane <=> 3-Aminopropanal. 1,3-Diaminopropane + Oxygen + H2O <=> 3-Aminopropanal + Ammonia + Hydrogen peroxide (R03139, EC 1.4.3.21). Catalysed by primary-amine oxidase: HPC62_21970.
- (S)-4-Hydroxymandelonitrile <=> Dhurrin. Dhurrin + H2O <=> (S)-4-Hydroxymandelonitrile + beta-D-Glucose (R10035, EC 3.2.1.21). Catalysed by beta-glucosidase: HPC62_07030; beta-glucosidase: HPC62_00880.
- 3-Dehydrosphinganine <=> Oxidized ceramide. 3-Dehydrosphinganine + Acyl-CoA <=> Oxidized ceramide + CoA (R13552, EC 2.3.1.-). Catalysed by bacterial ceramide synthase: HPC62_06395.
- N-Acylsphingosine <=> Glucosylceramide. Glucosylceramide + H2O <=> D-Glucose + N-Acylsphingosine (R01498, EC 3.2.1.45). Catalysed by non-lysosomal glucosylceramidase: HPC62_03700.
- Galactosylceramide <=> Sulfatide. Sulfatide + H2O <=> Galactosylceramide + Sulfate (R04856, EC 3.1.6.1). Catalysed by arylsulfatase: HPC62_10000.
- Reduced FMN <=> Prenylated FMNH2. Dimethylallyl phosphate + Reduced FMN <=> Prenylated FMNH2 + Orthophosphate (R11225, EC 2.5.1.129). Catalysed by flavin prenyltransferase: HPC62_12620.
- Trimethylamine N-oxide <=> Dimethylamine. Trimethylamine N-oxide <=> Dimethylamine + Formaldehyde (R02512, EC 4.1.2.32). Catalysed by trimethylamine-oxide aldolase: HPC62_19235.
- Trimethylamine <=> Trimethylamine N-oxide. Trimethylamine + NADPH + H+ + Oxygen <=> Trimethylamine N-oxide + NADP+ + H2O (R05623, EC 1.14.13.148). Catalysed by trimethylamine monooxygenase: HPC62_19245.
- Molybdoenzyme molybdenum cofactor <=> Guanylyl molybdenum cofactor. Molybdoenzyme molybdenum cofactor + GTP <=> Guanylyl molybdenum cofactor + Diphosphate (R11581, EC 2.7.7.77). Catalysed by molybdenum cofactor guanylyltransferase: HPC62_07705.
- Dopamine <=> 3,4-Dihydroxyphenylacetaldehyde. Dopamine + H2O + Oxygen <=> 3,4-Dihydroxyphenylacetaldehyde + Ammonia + Hydrogen peroxide (R04300, EC 1.4.3.21, 1.4.3.4). Catalysed by monoamine oxidase: HPC62_05770; primary-amine oxidase: HPC62_21970.
- 3-Methoxytyramine <=> 3-Methoxy-4-hydroxyphenylacetaldehyde. 3-Methoxytyramine + H2O + Oxygen <=> 3-Methoxy-4-hydroxyphenylacetaldehyde + Hydrogen peroxide + Ammonia (R04890, EC 1.4.3.4). Catalysed by monoamine oxidase: HPC62_05770.
- 5-Oxoproline <=> L-Glutamate. ATP + 5-Oxoproline + 2 H2O <=> ADP + Orthophosphate + L-Glutamate (R00251, EC 3.5.2.9). Catalysed by 5-oxoprolinase (ATP-hydrolysing): HPC62_02015.
- Propanoate <=> Propanoyl-CoA. ATP + Propanoate + CoA <=> AMP + Diphosphate + Propanoyl-CoA (R00925, EC 6.2.1.1). Catalysed by acetyl-CoA synthetase: acs.
- Propanoate <=> Propanoyl phosphate. ATP + Propanoate <=> ADP + Propanoyl phosphate (R01353, EC 2.7.2.1). Catalysed by acetate kinase: HPC62_20095.
- D-Tagatose 1,6-bisphosphate <=> D-Glyceraldehyde 3-phosphate. D-Tagatose 1,6-bisphosphate <=> Glycerone phosphate + D-Glyceraldehyde 3-phosphate (R01069, EC 4.1.2.40). Catalysed by tagatose 1,6-diphosphate aldolase GatY/KbaY: HPC62_12725.
- myo-Inositol 4-phosphate <=> myo-Inositol. myo-Inositol 4-phosphate + H2O <=> myo-Inositol + Orthophosphate (R01186, EC 3.1.3.25). Catalysed by myo-inositol-1(or 4)-monophosphatase: HPC62_07645, HPC62_21845.
- N-Methylputrescine <=> 1-Methylpyrrolinium. N-Methylputrescine + Oxygen + H+ <=> 1-Methylpyrrolinium + Hydrogen peroxide + Ammonia (R04027, EC 1.4.3.21). Catalysed by primary-amine oxidase: HPC62_21970.
- N1-(3-Aminopropyl)agmatine <=> Spermidine. N1-(3-Aminopropyl)agmatine + H2O <=> Spermidine + Urea (R10347, EC 3.5.3.24). Catalysed by N1-aminopropylagmatine ureohydrolase: speB (HPC62_18070).
- L-Noradrenaline <=> 3,4-Dihydroxymandelaldehyde. L-Noradrenaline + H2O + Oxygen <=> 3,4-Dihydroxymandelaldehyde + Ammonia + Hydrogen peroxide (R02532, EC 1.4.3.4). Catalysed by monoamine oxidase: HPC62_05770.
- 3,4-Dihydroxymandelaldehyde <=> L-Adrenaline. L-Adrenaline + H2O + Oxygen <=> 3,4-Dihydroxymandelaldehyde + Methylamine + Hydrogen peroxide (R02919, EC 1.4.3.4). Catalysed by monoamine oxidase: HPC62_05770.
- L-Metanephrine <=> 3-Methoxy-4-hydroxyphenylglycolaldehyde. L-Metanephrine + H2O + Oxygen <=> 3-Methoxy-4-hydroxyphenylglycolaldehyde + Hydrogen peroxide + Methylamine (R04894, EC 1.4.3.4). Catalysed by monoamine oxidase: HPC62_05770.
- 3,4-Dihydroxymandelaldehyde <=> 3,4-Dihydroxyphenylethyleneglycol. 3,4-Dihydroxyphenylethyleneglycol + NAD+ <=> 3,4-Dihydroxymandelaldehyde + NADH + H+ (R04880, EC 1.1.1.1). Catalysed by acetaldehyde dehydrogenase / alcohol dehydrogenase: adhE.
- L-Normetanephrine <=> 3-Methoxy-4-hydroxyphenylglycolaldehyde. L-Normetanephrine + H2O + Oxygen <=> 3-Methoxy-4-hydroxyphenylglycolaldehyde + Ammonia + Hydrogen peroxide (R04893, EC 1.4.3.4). Catalysed by monoamine oxidase: HPC62_05770.
- Creatinine <=> Creatine. Creatinine + H2O <=> Creatine (R01884, EC 3.5.2.10). Catalysed by creatinine amidohydrolase: HPC62_21675.
- Creatinine <=> N-Methylhydantoin. Creatinine + H2O <=> N-Methylhydantoin + Ammonia (R02922, EC 3.5.4.21). Catalysed by cytosine/creatinine deaminase: HPC62_01150, codA.
- L-Glutamate 5-semialdehyde <=> L-Glutamate. L-Glutamate 5-semialdehyde + NAD+ + H2O <=> L-Glutamate + NADH + H+ (R00245, EC 1.2.1.88). Catalysed by RHH-type transcriptional regulator, proline utilization regulon repressor / proline dehydrogenase / delta 1-pyrroline-5-carboxylate dehydrogenase: pruA.
- 3'-Phosphoadenylyl sulfate <=> Adenylyl sulfate. 3'-Phosphoadenylyl sulfate + H2O <=> Adenylyl sulfate + Orthophosphate (R00508, EC 3.1.3.7). Catalysed by 3'(2'), 5'-bisphosphate nucleotidase: HPC62_04225, HPC62_20600.
- Raffinose <=> Melibiose. Raffinose + H2O <=> Melibiose + D-Fructose (R02410, EC 3.2.1.26). Catalysed by beta-fructofuranosidase: HPC62_10065.
- Stachyose <=> D-Gal alpha 1->6D-Gal alpha 1->6D-Glucose. Stachyose + H2O <=> D-Gal alpha 1->6D-Gal alpha 1->6D-Glucose + D-Fructose (R03635, EC 3.2.1.26). Catalysed by beta-fructofuranosidase: HPC62_10065.
- sn-Glycerol 3-phosphate <=> Glycerone phosphate. sn-Glycerol 3-phosphate + NAD+ <=> Glycerone phosphate + NADH + H+ (R00842, EC 1.1.1.94). Catalysed by glycerol-3-phosphate dehydrogenase (NAD(P)+): HPC62_21100.
- sn-Glycerol 3-phosphate <=> Glycerone phosphate. sn-Glycerol 3-phosphate + NADP+ <=> Glycerone phosphate + NADPH + H+ (R00844, EC 1.1.1.94). Catalysed by glycerol-3-phosphate dehydrogenase (NAD(P)+): HPC62_21100.
- sn-Glycerol 3-phosphate <=> 1-Acyl-sn-glycerol 3-phosphate. Acyl phosphate + sn-Glycerol 3-phosphate <=> 1-Acyl-sn-glycerol 3-phosphate + Orthophosphate (R12241, EC 2.3.1.275). Catalysed by acyl phosphate:glycerol-3-phosphate acyltransferase: plsY (HPC62_15185).
- 1,2-Diacyl-sn-glycerol <=> Phosphatidate. ATP + 1,2-Diacyl-sn-glycerol <=> ADP + Phosphatidate (R02240, EC 2.7.1.107). Catalysed by diacylglycerol kinase (ATP): HPC62_05535.
- 1,2-Diacyl-sn-glycerol <=> 3-D-Glucosyl-1,2-diacylglycerol. UDP-glucose + 1,2-Diacyl-sn-glycerol <=> UDP + 3-D-Glucosyl-1,2-diacylglycerol (R02689, EC 2.4.1.336). Catalysed by 1,2-diacylglycerol 3-beta-glucosyltransferase: HPC62_02810.
- 3-D-Glucosyl-1,2-diacylglycerol <=> 1,2-Diacyl-3-beta-D-galactosyl-sn-glycerol (R11080, EC 5.1.3.34). Catalysed by monoglucosyldiacylglycerol epimerase: HPC62_15785.
- N-Acetyl-D-glucosamine 6-phosphate <=> D-Glucosamine 6-phosphate. N-Acetyl-D-glucosamine 6-phosphate + H2O <=> D-Glucosamine 6-phosphate + Acetate (R02059, EC 3.5.1.25). Catalysed by N-acetylglucosamine-6-phosphate deacetylase: nagA (HPC62_18805).
- N-Acetyl-D-glucosamine 6-phosphate <=> N-Acetyl-D-mannosamine 6-phosphate (R02087, EC 5.1.3.9). Catalysed by N-acylglucosamine-6-phosphate 2-epimerase: HPC62_18140.
